Pathway: Sulfur metabolism - Brevundimonas sp. 'scallop'
KEGG pathway bres00920
Organism: Brevundimonas sp. 'scallop' (Prokaryotes > Bacteria > Alphaproteobacteria > Brevundimonas)
Genes are placed on KEGG's reference pathway by orthology. The organism may not use every step.
Class: Metabolism > Energy metabolism

[Assimilatory sulfate reduction, sulfate => H2S (module M00176, complete in this genome)]
1. Sulfate <=> Adenylyl sulfate. ATP + Sulfate <=> Diphosphate + Adenylyl sulfate (R00529, EC 2.7.7.4). Catalysed by bifunctional enzyme CysN/CysC: cysN (E4341_00075); sulfate adenylyltransferase subunit 2: cysD (E4341_00070).
2. Adenylyl sulfate => 3'-Phosphoadenylyl sulfate. ATP + Adenylyl sulfate <=> ADP + 3'-Phosphoadenylyl sulfate (R00509, EC 2.7.1.25). Catalysed by bifunctional enzyme CysN/CysC: cysN.
3. 3'-Phosphoadenylyl sulfate => Sulfite. Thioredoxin + 3'-Phosphoadenylyl sulfate <=> Thioredoxin disulfide + Sulfite + Adenosine 3',5'-bisphosphate (R02021, EC 1.8.4.8). Catalysed by phosphoadenosine phosphosulfate reductase: E4341_05360.
4. Sulfite <=> Hydrogen sulfide. Hydrogen sulfide + 3 NADP+ + 3 H2O <=> Sulfite + 3 NADPH + 3 H+ (R00858, EC 1.8.1.2). Catalysed by sulfite reductase (NADPH) flavoprotein alpha-component: E4341_04430; sulfite reductase (NADPH) hemoprotein beta-component: E4341_05355.

[Cysteine biosynthesis, serine => cysteine (module M00021, complete in this genome)]
1. L-Serine => O-Acetyl-L-serine. L-Serine + Acetyl-CoA <=> O-Acetyl-L-serine + CoA (R00586, EC 2.3.1.30). Catalysed by serine O-acetyltransferase: cysE (E4341_06755).
2. O-Acetyl-L-serine + Hydrogen sulfide => L-Cysteine. O-Acetyl-L-serine + Hydrogen sulfide <=> L-Cysteine + Acetate (R00897, EC 2.5.1.47). Catalysed by cysteine synthase: cysK (E4341_04790), E4341_05365.

[Dimethylsulfoniopropionate (DMSP) degradation, demethylation pathway, DMSP => methanethiol (module M00990, partly present)]
1. S,S-Dimethyl-beta-propiothetin => 3-(Methylthio)propanoate. Reaction R10333. No gene is listed for this step.
2. 3-(Methylthio)propanoate => 3-(Methylthio)propanoyl-CoA. ATP + 3-(Methylthio)propanoate + CoA <=> AMP + Diphosphate + 3-(Methylthio)propanoyl-CoA (R10820, EC 6.2.1.44). Catalysed by 3-(methylthio)propionyl---CoA ligase: E4341_07065.
3. 3-(Methylthio)propanoyl-CoA => 3-(Methylthio)acryloyl-CoA. 3-(Methylthio)propanoyl-CoA + Acceptor <=> 3-(Methylthio)acryloyl-CoA + Reduced acceptor (R11130, EC 1.3.99.41). Catalysed by 3-(methylsulfanyl)propanoyl-CoA dehydrogenase: E4341_14100, E4341_08800.
4. 3-(Methylthio)acryloyl-CoA => Methanethiol + Acetaldehyde. Reaction R10936. No gene is listed for this step.

[Further reactions]
* 3'-Phosphoadenylyl sulfate => Adenylyl sulfate. 3'-Phosphoadenylyl sulfate + H2O <=> Adenylyl sulfate + Orthophosphate (R00508, EC 3.1.3.7). Catalysed by 3'(2'), 5'-bisphosphate nucleotidase: cysQ (E4341_00115).
* O-Succinyl-L-homoserine + Hydrogen sulfide => Succinate + L-Homocysteine. O-Succinyl-L-homoserine + Hydrogen sulfide <=> L-Homocysteine + Succinate (R01288, EC 2.5.1.48). Catalysed by cystathionine gamma-synthase: metB (E4341_14460).
* Thiosulfate => Sulfite. Thiosulfate + Cyanide ion <=> Sulfite + Thiocyanate (R01931, EC 2.8.1.1). Catalysed by thiosulfate/3-mercaptopyruvate sulfurtransferase: sseA (E4341_09175).
* L-Homoserine => O-Succinyl-L-homoserine. Succinyl-CoA + L-Homoserine <=> CoA + O-Succinyl-L-homoserine (R01777, EC 2.3.1.46). Catalysed by homoserine O-acetyltransferase/O-succinyltransferase: E4341_14455.

[Modules complete in this genome]
* Cysteine biosynthesis, serine => cysteine (M00021)
* Assimilatory sulfate reduction, sulfate => H2S (M00176)
